Ubiquinone and other terpenoid-quinone biosynthesis in an organism or community that the file does not name
Subsystem of 1A01_fsa_assembly_RAST_fbamodel_SEED_model (ashi198/FBA_analysis), a genome-scale metabolic model of an organism or community that the file does not name. It holds 18 reactions and 22 genes.
The model file names no subsystems; reactions are grouped by the subsystem or pathway that their identifiers have in BiGG, VMH, KEGG or MetaCyc, so a group may be only a fragment of its pathway.

- 2-Oxoglutarate + L-Tyrosine <-> L-Glutamate + p-hydroxyphenylpyruvate in the cytosol_0. L-Tyrosine:2-oxoglutarate aminotransferase (EC 2.6.1.1, 2.6.1.5, 2.6.1.57), encoded by (1A01.fsa_assembly.RAST.CDS.287 or 1A01.fsa_assembly.RAST.CDS.3241 or 1A01.fsa_assembly.RAST.CDS.4535) or (1A01.fsa_assembly.RAST.CDS.1984 or 1A01.fsa_assembly.RAST.CDS.3910).
- O2 + p-hydroxyphenylpyruvate -> CO2 + Homogentisate in the cytosol_0. 4 Hydroxyphenylpyruvate oxygen oxidoreductase hydroxylating decarboxylating (EC 1.13.11.27), encoded by 1A01.fsa_assembly.RAST.CDS.3280.
- Chorismate -> Pyruvate + 4-Hydroxybenzoate in the cytosol_0. chorismate pyruvate-lyase (4-hydroxybenzoate-forming) (EC 4.1.3.40), encoded by 1A01.fsa_assembly.RAST.CDS.3480.
- 4-Hydroxybenzoate + Solanesyl diphosphate -> PPi + H+ + Nonaprenyl-4-hydroxybenzoate in the cytosol_0. solanesyl-diphosphate:4-hydroxybenzoate nonaprenyltransferase (EC 2.5.1.39), encoded by 1A01.fsa_assembly.RAST.CDS.3481.
- 4-Hydroxybenzoate + Farnesylfarnesylgeraniol -> PPi + H+ + 3-Octaprenyl-4-hydroxybenzoate in the cytosol_0. all trans octaprenyl diphosphate 4 hydroxybenzoate 3 octaprenyltransferase (EC 2.5.1.-, 2.5.1.39), encoded by 1A01.fsa_assembly.RAST.CDS.3481.
- H+ + 3-Octaprenyl-4-hydroxybenzoate -> CO2 + 2-Octaprenylphenol in the cytosol_0. 3 octaprenyl 4 hydroxybenzoate carboxy lyase (EC 4.1.1.-), encoded by 1A01.fsa_assembly.RAST.CDS.4645 or 1A01.fsa_assembly.RAST.CDS.4251 or 1A01.fsa_assembly.RAST.CDS.4252.
- NADPH + O2 + H+ + 2-Octaprenylphenol -> H2O + NADP + 2-Octaprenyl-6-hydroxyphenol in the cytosol_0. rxn03394 (EC 1.14.13.-), encoded by 1A01.fsa_assembly.RAST.CDS.1255.
- S-Adenosyl-L-methionine + 2-Octaprenyl-6-hydroxyphenol <-> S-Adenosyl-homocysteine + H+ + 2-Octaprenyl-6-methoxyphenol in the cytosol_0. S adenosyl L methionine 3 all trans octaprenylbenzene 1 2 diol 2 O methyltransferase (EC 2.1.1.222), encoded by 1A01.fsa_assembly.RAST.CDS.2021 or 1A01.fsa_assembly.RAST.CDS.2021.
- S-Adenosyl-L-methionine + 2-Octaprenyl-3-methyl-5-hydroxy-6-methoxy-1,4-benzoquinone <-> S-Adenosyl-homocysteine + H+ + Ubiquinone-8 in the cytosol_0. 3-demethylubiquinone-9 3-o-methyltransferase (EC 2.1.1.64), encoded by 1A01.fsa_assembly.RAST.CDS.2021 or 1A01.fsa_assembly.RAST.CDS.2021.
- NADPH + O2 + 2-Octaprenyl-6-methoxyphenol -> H2O + NADP + H+ + 2-Octaprenyl-6-methoxy-1,4-benzoquinone in the cytosol_0. rxn03396 (EC 1.14.13.-), encoded by 1A01.fsa_assembly.RAST.CDS.1254.
- S-Adenosyl-L-methionine + 2-Octaprenyl-6-methoxy-1,4-benzoquinone -> S-Adenosyl-homocysteine + H+ + 2-Octaprenyl-3-methyl-6-methoxy-1,4-benzoquinone in the cytosol_0. rxn03397_c0 (EC 2.1.1.201), encoded by 1A01.fsa_assembly.RAST.CDS.638.
- NADPH + O2 + H+ + 2-Octaprenyl-3-methyl-6-methoxy-1,4-benzoquinone -> H2O + NADP + 2-Octaprenyl-3-methyl-5-hydroxy-6-methoxy-1,4-benzoquinone in the cytosol_0. 2 Octaprenyl 3 methyl 6 methoxy 1 4 benzoquinone NADPH2 oxygen oxidoreductase (EC 1.14.13.-), encoded by 1A01.fsa_assembly.RAST.CDS.4206.
- Chorismate <-> Isochorismate in the cytosol_0. Chorismate hydroxymutase (EC 5.4.4.2, 5.4.99.6), encoded by 1A01.fsa_assembly.RAST.CDS.3718 or 1A01.fsa_assembly.RAST.CDS.3718.
- 2-Oxoglutarate + H+ + Isochorismate -> CO2 + 2-Succinyl-5-enolpyruvyl-6-hydroxy-3-cyclohexene-1-carboxylate in the cytosol_0. 2 succinyl 5 enolpyruvyl 6 hydroxy 3 cyclohexene 1 carboxylate synthase (EC 2.2.1.9), encoded by 1A01.fsa_assembly.RAST.CDS.3719.
- 2-Succinyl-5-enolpyruvyl-6-hydroxy-3-cyclohexene-1-carboxylate -> Pyruvate + SHCHC in the cytosol_0. 2-succinyl-6-hydroxy-2,4-cyclohexadiene-1-carboxylate synthase (EC 4.2.99.20), encoded by 1A01.fsa_assembly.RAST.CDS.3720.
- SHCHC -> H2O + Succinylbenzoate in the cytosol_0. 1R 6R 6 hydroxy 2 succinylcyclohexa 2 4 diene 1 carboxylate hydrolyase 2 succinylbenzoate forming (EC 4.2.1.113), encoded by 1A01.fsa_assembly.RAST.CDS.3722.
- ATP + CoA + Succinylbenzoate -> PPi + AMP + H+ + Succinylbenzoyl-CoA in the cytosol_0. O-Succinylbenzoate:CoA ligase (AMP-forming) (EC 6.2.1.26), encoded by 1A01.fsa_assembly.RAST.CDS.3723.
- H+ + Succinylbenzoyl-CoA -> H2O + 1,4-Dihydroxy-2-naphthoyl-CoA in the cytosol_0. 4 2 carboxyphenyl 4 oxobutanoyl CoA dehydratase cyclizing (EC 4.1.3.36), encoded by 1A01.fsa_assembly.RAST.CDS.3721.

Genes: 1A01.fsa_assembly.RAST.CDS.2021, 1A01.fsa_assembly.RAST.CDS.3481, 1A01.fsa_assembly.RAST.CDS.638, 1A01.fsa_assembly.RAST.CDS.3720, 1A01.fsa_assembly.RAST.CDS.287, 1A01.fsa_assembly.RAST.CDS.3241, 1A01.fsa_assembly.RAST.CDS.4535, 1A01.fsa_assembly.RAST.CDS.1984, 1A01.fsa_assembly.RAST.CDS.3910, 1A01.fsa_assembly.RAST.CDS.3480, 1A01.fsa_assembly.RAST.CDS.4206, 1A01.fsa_assembly.RAST.CDS.3280, 1A01.fsa_assembly.RAST.CDS.4645, 1A01.fsa_assembly.RAST.CDS.4251, 1A01.fsa_assembly.RAST.CDS.4252, 1A01.fsa_assembly.RAST.CDS.3719, 1A01.fsa_assembly.RAST.CDS.3721, 1A01.fsa_assembly.RAST.CDS.1255, 1A01.fsa_assembly.RAST.CDS.3723, 1A01.fsa_assembly.RAST.CDS.3718, 1A01.fsa_assembly.RAST.CDS.3722, 1A01.fsa_assembly.RAST.CDS.1254